One subsystem of model_lipids_cyano_yo (Apolinario8/UC_projeto), a genome-scale metabolic model of an organism or community that the file does not name: 80 reactions.

reaction | equation | compartment | EC | gene rule | PMID
ATP + 1,2-dioctadecanoyl-sn-glycero-3-phospho-1D-myo-inositol-4-phosphate => ADP + 1,2-dioctadecanoyl-sn-glycero-3-phospho-1D-myo-inositol-4,5-bisphosphate + H+ | 1,2-dioctadecanoyl-sn-glycero-3-phospho-1D-myo-inositol-4-phosphate + ATP => 1,2-dioctadecanoyl-sn-glycero-3-phospho-1D-myo-inositol-4,5-bisphosphate + ADP + H+ | cytop | 2.7.1.68 | - | -
H2O + 1,2-dioctadecanoyl-sn-glycero-3-phospho-1D-myo-inositol-4,5-bisphosphate => H+ + D-myo-Inositol 1,4,5-trisphosphate + 1,2-dioctadecanoyl-sn-glycerol | 1,2-dioctadecanoyl-sn-glycero-3-phospho-1D-myo-inositol-4,5-bisphosphate + H2O => D-myo-Inositol 1,4,5-trisphosphate + 1,2-dioctadecanoyl-sn-glycerol + H+ | cytop | 3.1.4.11 | - | -
H2O + 1,2-dioctadecanoyl-sn-glycero-3-phospho-1D-myo-inositol-4,5-bisphosphate => Orthophosphate + 1,2-dioctadecanoyl-sn-glycero-3-phospho-1D-myo-inositol-4-phosphate | H2O + 1,2-dioctadecanoyl-sn-glycero-3-phospho-1D-myo-inositol-4,5-bisphosphate => 1,2-dioctadecanoyl-sn-glycero-3-phospho-1D-myo-inositol-4-phosphate + Orthophosphate | cytop | 3.1.3.36 | - | -
H2O + 1,2-dioctadecanoyl-sn-glycero-3-phospho-1D-myo-inositol-4-phosphate => 1,2-dioctadecanoyl-sn-glycero-3-phospho-1D-myo-inositol + Orthophosphate | 1,2-dioctadecanoyl-sn-glycero-3-phospho-1D-myo-inositol-4-phosphate + H2O => 1,2-dioctadecanoyl-sn-glycero-3-phospho-1D-myo-inositol + Orthophosphate | cytop | - | - | -
1,2-dioctadecanoyl-sn-glycero-3-phospho-1D-myo-inositol + ATP => ADP + 1,2-dioctadecanoyl-sn-glycero-3-phospho-1D-myo-inositol-4-phosphate + H+ | ATP + 1,2-dioctadecanoyl-sn-glycero-3-phospho-1D-myo-inositol => 1,2-dioctadecanoyl-sn-glycero-3-phospho-1D-myo-inositol-4-phosphate + ADP + H+ | cytop | 2.7.1.67 | - | -
1,2-dioctadecanoyl-sn-glycero-3-phospho-1D-myo-inositol + ATP => ADP + 1,2-dioctadecanoyl-sn-glycero-3-phospho-1D-myo-inositol-3-phosphate + H+ | ATP + 1,2-dioctadecanoyl-sn-glycero-3-phospho-1D-myo-inositol => ADP + 1,2-dioctadecanoyl-sn-glycero-3-phospho-1D-myo-inositol-3-phosphate + H+ | cytop | 2.7.1.137, 2.7.1.154 | - | -
H2O + 1,2-dioctadecanoyl-sn-glycero-3-phospho-1D-myo-inositol-3-phosphate => 1,2-dioctadecanoyl-sn-glycero-3-phospho-1D-myo-inositol + Orthophosphate | 1,2-dioctadecanoyl-sn-glycero-3-phospho-1D-myo-inositol-3-phosphate + H2O => Orthophosphate + 1,2-dioctadecanoyl-sn-glycero-3-phospho-1D-myo-inositol | cytop | 3.1.3.67, 3.1.3.64 | - | -
1,2-dioctadecanoyl-sn-glycero-3-phospho-1D-myo-inositol + H2O => H+ + Inositol 1-phosphate + 1,2-dioctadecanoyl-sn-glycerol | H2O + 1,2-dioctadecanoyl-sn-glycero-3-phospho-1D-myo-inositol => 1,2-dioctadecanoyl-sn-glycerol + Inositol 1-phosphate + H+ | cytop | 3.1.4.11, 4.6.1.13, 3.1.4.3 | - | -
ATP + 1,2-dioctadecanoyl-sn-glycero-3-phospho-1D-myo-inositol-3-phosphate => ADP + 1,2-dioctadecanoyl-sn-glycero-3-phospho-1D-myo-inositol-3,5-bisphosphate + H+ | 1,2-dioctadecanoyl-sn-glycero-3-phospho-1D-myo-inositol-3-phosphate + ATP => 1,2-dioctadecanoyl-sn-glycero-3-phospho-1D-myo-inositol-3,5-bisphosphate + ADP + H+ | cytop | 2.7.1.150 | - | -
H2O + 1,2-dioctadecanoyl-sn-glycero-3-phospho-1D-myo-inositol-3,5-bisphosphate => Orthophosphate + 1,2-dioctadecanoyl-sn-glycero-3-phospho-1D-myo-inositol-3-phosphate | 1,2-dioctadecanoyl-sn-glycero-3-phospho-1D-myo-inositol-3,5-bisphosphate + H2O => 1,2-dioctadecanoyl-sn-glycero-3-phospho-1D-myo-inositol-3-phosphate + Orthophosphate | cytop | - | - | -
ATP + 1-(9Z-octadecenoyl)-2-tetradecanoyl-sn-glycero-3-phospho-1D-myo-inositol-3-phosphate => ADP + 1-(9Z-octadecenoyl)-2-tetradecanoyl-sn-glycero-3-phospho-1D-myo-inositol-3,5-bisphosphate + H+ | 1-(9Z-octadecenoyl)-2-tetradecanoyl-sn-glycero-3-phospho-1D-myo-inositol-3-phosphate + ATP => 1-(9Z-octadecenoyl)-2-tetradecanoyl-sn-glycero-3-phospho-1D-myo-inositol-3,5-bisphosphate + ADP + H+ | cytop | 2.7.1.150 | - | -
H2O + 1-(9Z-octadecenoyl)-2-tetradecanoyl-sn-glycero-3-phospho-1D-myo-inositol-3,5-bisphosphate => Orthophosphate + 1-(9Z-octadecenoyl)-2-tetradecanoyl-sn-glycero-3-phospho-1D-myo-inositol-3-phosphate | 1-(9Z-octadecenoyl)-2-tetradecanoyl-sn-glycero-3-phospho-1D-myo-inositol-3,5-bisphosphate + H2O => Orthophosphate + 1-(9Z-octadecenoyl)-2-tetradecanoyl-sn-glycero-3-phospho-1D-myo-inositol-3-phosphate | cytop | - | - | -
H2O + 1-(9Z-octadecenoyl)-2-tetradecanoyl-sn-glycero-3-phospho-1D-myo-inositol-3-phosphate => 1-(9Z-octadecenoyl)-2-tetradecanoyl-sn-glycero-3-phospho-1D-myo-inositol + Orthophosphate | 1-(9Z-octadecenoyl)-2-tetradecanoyl-sn-glycero-3-phospho-1D-myo-inositol-3-phosphate + H2O => 1-(9Z-octadecenoyl)-2-tetradecanoyl-sn-glycero-3-phospho-1D-myo-inositol + Orthophosphate | cytop | 3.1.3.67, 3.1.3.64 | - | -
1-(9Z-octadecenoyl)-2-tetradecanoyl-sn-glycero-3-phospho-1D-myo-inositol + H2O => H+ + Inositol 1-phosphate + 1-(9Z-octadecenoyl)-2-tetradecanoyl-sn-glycerol | 1-(9Z-octadecenoyl)-2-tetradecanoyl-sn-glycero-3-phospho-1D-myo-inositol + H2O => 1-(9Z-octadecenoyl)-2-tetradecanoyl-sn-glycerol + Inositol 1-phosphate + H+ | cytop | 3.1.4.11, 4.6.1.13, 3.1.4.3 | - | -
1-(9Z-octadecenoyl)-2-tetradecanoyl-sn-glycero-3-phospho-1D-myo-inositol + ATP => ADP + 1-(9Z-octadecenoyl)-2-tetradecanoyl-sn-glycero-3-phospho-1D-myo-inositol-4-phosphate + H+ | 1-(9Z-octadecenoyl)-2-tetradecanoyl-sn-glycero-3-phospho-1D-myo-inositol + ATP => ADP + 1-(9Z-octadecenoyl)-2-tetradecanoyl-sn-glycero-3-phospho-1D-myo-inositol-4-phosphate + H+ | cytop | 2.7.1.67 | - | -
ATP + 1-(9Z-octadecenoyl)-2-tetradecanoyl-sn-glycero-3-phospho-1D-myo-inositol-4-phosphate => ADP + 1-(9Z-octadecenoyl)-2-tetradecanoyl-sn-glycero-3-phospho-1D-myo-inositol-4,5-bisphosphate + H+ | 1-(9Z-octadecenoyl)-2-tetradecanoyl-sn-glycero-3-phospho-1D-myo-inositol-4-phosphate + ATP => 1-(9Z-octadecenoyl)-2-tetradecanoyl-sn-glycero-3-phospho-1D-myo-inositol-4,5-bisphosphate + ADP + H+ | cytop | 2.7.1.68 | - | -
H2O + 1-(9Z-octadecenoyl)-2-tetradecanoyl-sn-glycero-3-phospho-1D-myo-inositol-4,5-bisphosphate => Orthophosphate + 1-(9Z-octadecenoyl)-2-tetradecanoyl-sn-glycero-3-phospho-1D-myo-inositol-4-phosphate | 1-(9Z-octadecenoyl)-2-tetradecanoyl-sn-glycero-3-phospho-1D-myo-inositol-4,5-bisphosphate + H2O => 1-(9Z-octadecenoyl)-2-tetradecanoyl-sn-glycero-3-phospho-1D-myo-inositol-4-phosphate + Orthophosphate | cytop | 3.1.3.36 | - | -
H2O + 1-(9Z-octadecenoyl)-2-tetradecanoyl-sn-glycero-3-phospho-1D-myo-inositol-4-phosphate => 1-(9Z-octadecenoyl)-2-tetradecanoyl-sn-glycero-3-phospho-1D-myo-inositol + Orthophosphate | 1-(9Z-octadecenoyl)-2-tetradecanoyl-sn-glycero-3-phospho-1D-myo-inositol-4-phosphate + H2O => 1-(9Z-octadecenoyl)-2-tetradecanoyl-sn-glycero-3-phospho-1D-myo-inositol + Orthophosphate | cytop | - | - | -
1-(9Z-octadecenoyl)-2-tetradecanoyl-sn-glycero-3-phospho-1D-myo-inositol + ATP => ADP + 1-(9Z-octadecenoyl)-2-tetradecanoyl-sn-glycero-3-phospho-1D-myo-inositol-3-phosphate + H+ | 1-(9Z-octadecenoyl)-2-tetradecanoyl-sn-glycero-3-phospho-1D-myo-inositol + ATP => ADP + 1-(9Z-octadecenoyl)-2-tetradecanoyl-sn-glycero-3-phospho-1D-myo-inositol-3-phosphate + H+ | cytop | 2.7.1.137, 2.7.1.154 | - | -
H2O + 1-(9Z-octadecenoyl)-2-tetradecanoyl-sn-glycero-3-phospho-1D-myo-inositol-4,5-bisphosphate => H+ + D-myo-Inositol 1,4,5-trisphosphate + 1-(9Z-octadecenoyl)-2-tetradecanoyl-sn-glycerol | 1-(9Z-octadecenoyl)-2-tetradecanoyl-sn-glycero-3-phospho-1D-myo-inositol-4,5-bisphosphate + H2O => 1-(9Z-octadecenoyl)-2-tetradecanoyl-sn-glycerol + H+ + D-myo-Inositol 1,4,5-trisphosphate | cytop | 3.1.4.11 | - | -
1,2-di-(9Z,12Z,15Z-octadecatrienoyl)-sn-glycero-3-phospho-1D-myo-inositol + H2O => 1,2-di-(9Z,12Z,15Z-octadecatrienoyl)-sn-glycerol + H+ + Inositol 1-phosphate | 1,2-di-(9Z,12Z,15Z-octadecatrienoyl)-sn-glycero-3-phospho-1D-myo-inositol + H2O => Inositol 1-phosphate + 1,2-di-(9Z,12Z,15Z-octadecatrienoyl)-sn-glycerol + H+ | cytop | 3.1.4.11, 4.6.1.13, 3.1.4.3 | - | -
ATP + 1,2-di-(6Z,9Z,12Z-octadecatrienoyl)-sn-glycero-3-phospho-1D-myo-inositol => ADP + 1,2-di-(6Z,9Z,12Z-octadecatrienoyl)-sn-glycero-3-phospho-1D-myo-inositol-4-phosphate + H+ | 1,2-di-(6Z,9Z,12Z-octadecatrienoyl)-sn-glycero-3-phospho-1D-myo-inositol + ATP => 1,2-di-(6Z,9Z,12Z-octadecatrienoyl)-sn-glycero-3-phospho-1D-myo-inositol-4-phosphate + ADP + H+ | cytop | 2.7.1.67 | - | -
ATP + 1,2-di-(6Z,9Z,12Z-octadecatrienoyl)-sn-glycero-3-phospho-1D-myo-inositol-4-phosphate => ADP + 1,2-di-(6Z,9Z,12Z-octadecatrienoyl)-sn-glycero-3-phospho-1D-myo-inositol-4,5-bisphosphate + H+ | 1,2-di-(6Z,9Z,12Z-octadecatrienoyl)-sn-glycero-3-phospho-1D-myo-inositol-4-phosphate + ATP => ADP + H+ + 1,2-di-(6Z,9Z,12Z-octadecatrienoyl)-sn-glycero-3-phospho-1D-myo-inositol-4,5-bisphosphate | cytop | 2.7.1.68 | - | -
H2O + 1,2-di-(6Z,9Z,12Z-octadecatrienoyl)-sn-glycero-3-phospho-1D-myo-inositol-4,5-bisphosphate => Orthophosphate + 1,2-di-(6Z,9Z,12Z-octadecatrienoyl)-sn-glycero-3-phospho-1D-myo-inositol-4-phosphate | 1,2-di-(6Z,9Z,12Z-octadecatrienoyl)-sn-glycero-3-phospho-1D-myo-inositol-4,5-bisphosphate + H2O => 1,2-di-(6Z,9Z,12Z-octadecatrienoyl)-sn-glycero-3-phospho-1D-myo-inositol-4-phosphate + Orthophosphate | cytop | 3.1.3.36 | - | -
H2O + 1,2-di-(6Z,9Z,12Z-octadecatrienoyl)-sn-glycero-3-phospho-1D-myo-inositol-4-phosphate => Orthophosphate + 1,2-di-(6Z,9Z,12Z-octadecatrienoyl)-sn-glycero-3-phospho-1D-myo-inositol | 1,2-di-(6Z,9Z,12Z-octadecatrienoyl)-sn-glycero-3-phospho-1D-myo-inositol-4-phosphate + H2O => Orthophosphate + 1,2-di-(6Z,9Z,12Z-octadecatrienoyl)-sn-glycero-3-phospho-1D-myo-inositol | cytop | - | - | -
ATP + 1,2-di-(6Z,9Z,12Z-octadecatrienoyl)-sn-glycero-3-phospho-1D-myo-inositol => ADP + 1,2-di-(6Z,9Z,12Z-octadecatrienoyl)-sn-glycero-3-phospho-1D-myo-inositol-3-phosphate + H+ | ATP + 1,2-di-(6Z,9Z,12Z-octadecatrienoyl)-sn-glycero-3-phospho-1D-myo-inositol => ADP + 1,2-di-(6Z,9Z,12Z-octadecatrienoyl)-sn-glycero-3-phospho-1D-myo-inositol-3-phosphate + H+ | cytop | 2.7.1.137, 2.7.1.154 | - | -
H2O + 1,2-di-(6Z,9Z,12Z-octadecatrienoyl)-sn-glycero-3-phospho-1D-myo-inositol-3-phosphate => Orthophosphate + 1,2-di-(6Z,9Z,12Z-octadecatrienoyl)-sn-glycero-3-phospho-1D-myo-inositol | 1,2-di-(6Z,9Z,12Z-octadecatrienoyl)-sn-glycero-3-phospho-1D-myo-inositol-3-phosphate + H2O => Orthophosphate + 1,2-di-(6Z,9Z,12Z-octadecatrienoyl)-sn-glycero-3-phospho-1D-myo-inositol | cytop | 3.1.3.67, 3.1.3.64 | - | -
H2O + 1,2-di-(6Z,9Z,12Z-octadecatrienoyl)-sn-glycero-3-phospho-1D-myo-inositol => 1,2-di-(6Z,9Z,12Z-octadecatrienoyl)-sn-glycerol + H+ + Inositol 1-phosphate | 1,2-di-(6Z,9Z,12Z-octadecatrienoyl)-sn-glycero-3-phospho-1D-myo-inositol + H2O => 1,2-di-(6Z,9Z,12Z-octadecatrienoyl)-sn-glycerol + Inositol 1-phosphate + H+ | cytop | 3.1.4.11, 4.6.1.13, 3.1.4.3 | - | -
H2O + 1,2-di-(9Z,12Z,15Z-octadecatrienoyl)-sn-glycero-3-phospho-1D-myo-inositol-3,5-bisphosphate => Orthophosphate + 1,2-di-(9Z,12Z,15Z-octadecatrienoyl)-sn-glycero-3-phospho-1D-myo-inositol-3-phosphate | 1,2-di-(6Z,9Z,12Z-octadecatrienoyl)-sn-glycero-3-phospho-1D-myo-inositol-3-phosphate + ATP => ADP + 1,2-di-(6Z,9Z,12Z-octadecatrienoyl)-sn-glycero-3-phospho-1D-myo-inositol-3,5-bisphosphate + H+ | cytop | 2.7.1.150 | - | -
H2O + 1,2-di-(6Z,9Z,12Z-octadecatrienoyl)-sn-glycero-3-phospho-1D-myo-inositol-3,5-bisphosphate => Orthophosphate + 1,2-di-(6Z,9Z,12Z-octadecatrienoyl)-sn-glycero-3-phospho-1D-myo-inositol-3-phosphate | 1,2-di-(6Z,9Z,12Z-octadecatrienoyl)-sn-glycero-3-phospho-1D-myo-inositol-3,5-bisphosphate + H2O => 1,2-di-(6Z,9Z,12Z-octadecatrienoyl)-sn-glycero-3-phospho-1D-myo-inositol-3-phosphate + Orthophosphate | cytop | - | - | -
H2O + 1,2-di-(6Z,9Z,12Z-octadecatrienoyl)-sn-glycero-3-phospho-1D-myo-inositol-4,5-bisphosphate => 1,2-di-(6Z,9Z,12Z-octadecatrienoyl)-sn-glycerol + H+ + D-myo-Inositol 1,4,5-trisphosphate | H2O + 1,2-di-(6Z,9Z,12Z-octadecatrienoyl)-sn-glycero-3-phospho-1D-myo-inositol-4,5-bisphosphate => 1,2-di-(6Z,9Z,12Z-octadecatrienoyl)-sn-glycerol + H+ + D-myo-Inositol 1,4,5-trisphosphate | cytop | 3.1.4.11 | - | -
1,2-di-(9Z,12Z,15Z-octadecatrienoyl)-sn-glycero-3-phospho-1D-myo-inositol + ATP => ADP + 1,2-di-(9Z,12Z,15Z-octadecatrienoyl)-sn-glycero-3-phospho-1D-myo-inositol-3-phosphate + H+ | 1,2-di-(9Z,12Z,15Z-octadecatrienoyl)-sn-glycero-3-phospho-1D-myo-inositol + ATP => 1,2-di-(9Z,12Z,15Z-octadecatrienoyl)-sn-glycero-3-phospho-1D-myo-inositol-3-phosphate + ADP + H+ | cytop | 2.7.1.137, 2.7.1.154 | - | -
H2O + 1,2-di-(9Z,12Z,15Z-octadecatrienoyl)-sn-glycero-3-phospho-1D-myo-inositol-3-phosphate => 1,2-di-(9Z,12Z,15Z-octadecatrienoyl)-sn-glycero-3-phospho-1D-myo-inositol + Orthophosphate | 1,2-di-(9Z,12Z,15Z-octadecatrienoyl)-sn-glycero-3-phospho-1D-myo-inositol-3-phosphate + H2O => Orthophosphate + 1,2-di-(9Z,12Z,15Z-octadecatrienoyl)-sn-glycero-3-phospho-1D-myo-inositol | cytop | 3.1.3.67, 3.1.3.64 | - | -
1,2-di-(9Z,12Z,15Z-octadecatrienoyl)-sn-glycero-3-phospho-1D-myo-inositol + ATP => ADP + 1,2-di-(9Z,12Z,15Z-octadecatrienoyl)-sn-glycero-3-phospho-1D-myo-inositol-4-phosphate + H+ | 1,2-di-(9Z,12Z,15Z-octadecatrienoyl)-sn-glycero-3-phospho-1D-myo-inositol + ATP => 1,2-di-(9Z,12Z,15Z-octadecatrienoyl)-sn-glycero-3-phospho-1D-myo-inositol-4-phosphate + ADP + H+ | cytop | 2.7.1.67 | - | -
H2O + 1,2-di-(9Z,12Z,15Z-octadecatrienoyl)-sn-glycero-3-phospho-1D-myo-inositol-4-phosphate => 1,2-di-(9Z,12Z,15Z-octadecatrienoyl)-sn-glycero-3-phospho-1D-myo-inositol + Orthophosphate | 1,2-di-(9Z,12Z,15Z-octadecatrienoyl)-sn-glycero-3-phospho-1D-myo-inositol-4-phosphate + H2O => Orthophosphate + 1,2-di-(9Z,12Z,15Z-octadecatrienoyl)-sn-glycero-3-phospho-1D-myo-inositol | cytop | - | - | -
ATP + 1,2-di-(9Z,12Z,15Z-octadecatrienoyl)-sn-glycero-3-phospho-1D-myo-inositol-4-phosphate => ADP + 1,2-di-(9Z,12Z,15Z-octadecatrienoyl)-sn-glycero-3-phospho-1D-myo-inositol-4,5-bisphosphate + H+ | 1,2-di-(9Z,12Z,15Z-octadecatrienoyl)-sn-glycero-3-phospho-1D-myo-inositol-4-phosphate + ATP => 1,2-di-(9Z,12Z,15Z-octadecatrienoyl)-sn-glycero-3-phospho-1D-myo-inositol-4,5-bisphosphate + ADP + H+ | cytop | 2.7.1.68 | - | -
H2O + 1,2-di-(9Z,12Z,15Z-octadecatrienoyl)-sn-glycero-3-phospho-1D-myo-inositol-4,5-bisphosphate => 1,2-di-(9Z,12Z,15Z-octadecatrienoyl)-sn-glycerol + H+ + D-myo-Inositol 1,4,5-trisphosphate | 1,2-di-(9Z,12Z,15Z-octadecatrienoyl)-sn-glycero-3-phospho-1D-myo-inositol-4,5-bisphosphate + H2O => 1,2-di-(9Z,12Z,15Z-octadecatrienoyl)-sn-glycerol + H+ + D-myo-Inositol 1,4,5-trisphosphate | cytop | 3.1.4.11 | - | -
H2O + 1,2-di-(9Z,12Z,15Z-octadecatrienoyl)-sn-glycero-3-phospho-1D-myo-inositol-4,5-bisphosphate => Orthophosphate + 1,2-di-(9Z,12Z,15Z-octadecatrienoyl)-sn-glycero-3-phospho-1D-myo-inositol-4-phosphate | 1,2-di-(9Z,12Z,15Z-octadecatrienoyl)-sn-glycero-3-phospho-1D-myo-inositol-4,5-bisphosphate + H2O => 1,2-di-(9Z,12Z,15Z-octadecatrienoyl)-sn-glycero-3-phospho-1D-myo-inositol-4-phosphate + Orthophosphate | cytop | 3.1.3.36 | - | -
ATP + 1,2-di-(9Z,12Z,15Z-octadecatrienoyl)-sn-glycero-3-phospho-1D-myo-inositol-3-phosphate => ADP + 1,2-di-(9Z,12Z,15Z-octadecatrienoyl)-sn-glycero-3-phospho-1D-myo-inositol-3,5-bisphosphate + H+ | 1,2-di-(9Z,12Z,15Z-octadecatrienoyl)-sn-glycero-3-phospho-1D-myo-inositol-3-phosphate + ATP => 1,2-di-(9Z,12Z,15Z-octadecatrienoyl)-sn-glycero-3-phospho-1D-myo-inositol-3,5-bisphosphate + ADP + H+ | cytop | 2.7.1.150 | - | -
H2O + 1,2-di-(9Z,12Z,15Z-octadecatrienoyl)-sn-glycero-3-phospho-1D-myo-inositol-3,5-bisphosphate => Orthophosphate + 1,2-di-(9Z,12Z,15Z-octadecatrienoyl)-sn-glycero-3-phospho-1D-myo-inositol-3-phosphate | 1,2-di-(9Z,12Z,15Z-octadecatrienoyl)-sn-glycero-3-phospho-1D-myo-inositol-3,5-bisphosphate + H2O => 1,2-di-(9Z,12Z,15Z-octadecatrienoyl)-sn-glycero-3-phospho-1D-myo-inositol-3-phosphate + Orthophosphate | cytop | - | - | -
H2O + 1,2-di-(9Z,12Z-octadecadienoyl)-sn-glycero-3-phospho-1D-myo-inositol-3,5-bisphosphate => Orthophosphate + 1,2-di-(9Z,12Z-octadecadienoyl)-sn-glycero-3-phospho-1D-myo-inositol-3-phosphate | 1,2-di-(9Z,12Z-octadecadienoyl)-sn-glycero-3-phospho-1D-myo-inositol-3,5-bisphosphate + H2O => 1,2-di-(9Z,12Z-octadecadienoyl)-sn-glycero-3-phospho-1D-myo-inositol-3-phosphate + Orthophosphate | cytop | - | - | -
ATP + 1,2-di-(9Z,12Z-octadecadienoyl)-sn-glycero-3-phospho-1D-myo-inositol-3-phosphate => ADP + 1,2-di-(9Z,12Z-octadecadienoyl)-sn-glycero-3-phospho-1D-myo-inositol-3,5-bisphosphate + H+ | 1,2-di-(9Z,12Z-octadecadienoyl)-sn-glycero-3-phospho-1D-myo-inositol-3-phosphate + ATP => ADP + 1,2-di-(9Z,12Z-octadecadienoyl)-sn-glycero-3-phospho-1D-myo-inositol-3,5-bisphosphate + H+ | cytop | 2.7.1.150 | - | -
H2O + 1,2-di-(9Z,12Z-octadecadienoyl)-sn-glycero-3-phospho-1D-myo-inositol-3-phosphate => 1,2-di-(9Z,12Z-octadecadienoyl)-sn-glycero-3-phospho-1D-myo-inositol + Orthophosphate | 1,2-di-(9Z,12Z-octadecadienoyl)-sn-glycero-3-phospho-1D-myo-inositol-3-phosphate + H2O => 1,2-di-(9Z,12Z-octadecadienoyl)-sn-glycero-3-phospho-1D-myo-inositol + Orthophosphate | cytop | 3.1.3.67, 3.1.3.64 | - | -
1,2-di-(9Z,12Z-octadecadienoyl)-sn-glycero-3-phospho-1D-myo-inositol + H2O => 1,2-di-(9Z,12Z-octadecadienoyl)-sn-glycerol + H+ + Inositol 1-phosphate | 1,2-di-(9Z,12Z-octadecadienoyl)-sn-glycero-3-phospho-1D-myo-inositol + H2O => 1,2-di-(9Z,12Z-octadecadienoyl)-sn-glycerol + Inositol 1-phosphate + H+ | cytop | 3.1.4.11, 4.6.1.13, 3.1.4.3 | - | -
1,2-di-(9Z,12Z-octadecadienoyl)-sn-glycero-3-phospho-1D-myo-inositol + ATP => ADP + 1,2-di-(9Z,12Z-octadecadienoyl)-sn-glycero-3-phospho-1D-myo-inositol-4-phosphate + H+ | 1,2-di-(9Z,12Z-octadecadienoyl)-sn-glycero-3-phospho-1D-myo-inositol + ATP => 1,2-di-(9Z,12Z-octadecadienoyl)-sn-glycero-3-phospho-1D-myo-inositol-4-phosphate + ADP + H+ | cytop | 2.7.1.67 | - | -
ATP + 1,2-di-(9Z,12Z-octadecadienoyl)-sn-glycero-3-phospho-1D-myo-inositol-4-phosphate => ADP + 1,2-di-(9Z,12Z-octadecadienoyl)-sn-glycero-3-phospho-1D-myo-inositol-4,5-bisphosphate + H+ | 1,2-di-(9Z,12Z-octadecadienoyl)-sn-glycero-3-phospho-1D-myo-inositol-4-phosphate + ATP => 1,2-di-(9Z,12Z-octadecadienoyl)-sn-glycero-3-phospho-1D-myo-inositol-4,5-bisphosphate + ADP + H+ | cytop | 2.7.1.68 | - | -
H2O + 1,2-di-(9Z,12Z-octadecadienoyl)-sn-glycero-3-phospho-1D-myo-inositol-4,5-bisphosphate => Orthophosphate + 1,2-di-(9Z,12Z-octadecadienoyl)-sn-glycero-3-phospho-1D-myo-inositol-4-phosphate | 1,2-di-(9Z,12Z-octadecadienoyl)-sn-glycero-3-phospho-1D-myo-inositol-4,5-bisphosphate + H2O => 1,2-di-(9Z,12Z-octadecadienoyl)-sn-glycero-3-phospho-1D-myo-inositol-4-phosphate + Orthophosphate | cytop | 3.1.3.36 | - | -
H2O + 1,2-di-(9Z,12Z-octadecadienoyl)-sn-glycero-3-phospho-1D-myo-inositol-4-phosphate => 1,2-di-(9Z,12Z-octadecadienoyl)-sn-glycero-3-phospho-1D-myo-inositol + Orthophosphate | 1,2-di-(9Z,12Z-octadecadienoyl)-sn-glycero-3-phospho-1D-myo-inositol-4-phosphate + H2O => 1,2-di-(9Z,12Z-octadecadienoyl)-sn-glycero-3-phospho-1D-myo-inositol + Orthophosphate | cytop | - | - | -
1,2-di-(9Z,12Z-octadecadienoyl)-sn-glycero-3-phospho-1D-myo-inositol + ATP => ADP + 1,2-di-(9Z,12Z-octadecadienoyl)-sn-glycero-3-phospho-1D-myo-inositol-3-phosphate + H+ | 1,2-di-(9Z,12Z-octadecadienoyl)-sn-glycero-3-phospho-1D-myo-inositol + ATP => ADP + 1,2-di-(9Z,12Z-octadecadienoyl)-sn-glycero-3-phospho-1D-myo-inositol-3-phosphate + H+ | cytop | 2.7.1.137, 2.7.1.154 | - | -
H2O + 1,2-di-(9Z,12Z-octadecadienoyl)-sn-glycero-3-phospho-1D-myo-inositol-4,5-bisphosphate => 1,2-di-(9Z,12Z-octadecadienoyl)-sn-glycerol + H+ + D-myo-Inositol 1,4,5-trisphosphate | 1,2-di-(9Z,12Z-octadecadienoyl)-sn-glycero-3-phospho-1D-myo-inositol-4,5-bisphosphate + H2O => 1,2-di-(9Z,12Z-octadecadienoyl)-sn-glycerol + H+ + D-myo-Inositol 1,4,5-trisphosphate | cytop | 3.1.4.11 | - | -
1,2-dihexadecanoyl-sn-glycero-3-phospho-1D-myo-inositol + ATP => ADP + 1,2-dihexadecanoyl-sn-glycero-3-phospho-1D-myo-inositol-3-phosphate + H+ | 1,2-dihexadecanoyl-sn-glycero-3-phospho-1D-myo-inositol + ATP => 1,2-dihexadecanoyl-sn-glycero-3-phospho-1D-myo-inositol-3-phosphate + ADP + H+ | cytop | 2.7.1.137, 2.7.1.154 | - | -
ATP + 1,2-dihexadecanoyl-sn-glycero-3-phospho-1D-myo-inositol-3-phosphate => ADP + 1,2-dihexadecanoyl-sn-glycero-3-phospho-1D-myo-inositol-3,5-bisphosphate + H+ | 1,2-dihexadecanoyl-sn-glycero-3-phospho-1D-myo-inositol-3-phosphate + ATP => 1,2-dihexadecanoyl-sn-glycero-3-phospho-1D-myo-inositol-3,5-bisphosphate + ADP + H+ | cytop | 2.7.1.150 | - | -
H2O + 1,2-dihexadecanoyl-sn-glycero-3-phospho-1D-myo-inositol-3,5-bisphosphate => Orthophosphate + 1,2-dihexadecanoyl-sn-glycero-3-phospho-1D-myo-inositol-3-phosphate | 1,2-dihexadecanoyl-sn-glycero-3-phospho-1D-myo-inositol-3,5-bisphosphate + H2O => Orthophosphate + 1,2-dihexadecanoyl-sn-glycero-3-phospho-1D-myo-inositol-3-phosphate | cytop | - | - | -
H2O + 1,2-dihexadecanoyl-sn-glycero-3-phospho-1D-myo-inositol-3-phosphate => 1,2-dihexadecanoyl-sn-glycero-3-phospho-1D-myo-inositol + Orthophosphate | 1,2-dihexadecanoyl-sn-glycero-3-phospho-1D-myo-inositol-3-phosphate + H2O => 1,2-dihexadecanoyl-sn-glycero-3-phospho-1D-myo-inositol + Orthophosphate | cytop | 3.1.3.67, 3.1.3.64 | - | -
1,2-dihexadecanoyl-sn-glycero-3-phospho-1D-myo-inositol + ATP => ADP + 1,2-dihexadecanoyl-sn-glycero-3-phospho-1D-myo-inositol-4-phosphate + H+ | 1,2-dihexadecanoyl-sn-glycero-3-phospho-1D-myo-inositol + ATP => ADP + 1,2-dihexadecanoyl-sn-glycero-3-phospho-1D-myo-inositol-4-phosphate + H+ | cytop | 2.7.1.67 | - | -
ATP + 1,2-dihexadecanoyl-sn-glycero-3-phospho-1D-myo-inositol-4-phosphate => ADP + 1,2-dihexadecanoyl-sn-glycero-3-phospho-1D-myo-inositol-4,5-bisphosphate + H+ | 1,2-dihexadecanoyl-sn-glycero-3-phospho-1D-myo-inositol-4-phosphate + ATP => 1,2-dihexadecanoyl-sn-glycero-3-phospho-1D-myo-inositol-4,5-bisphosphate + ADP + H+ | cytop | 2.7.1.68 | - | -
H2O + 1,2-dihexadecanoyl-sn-glycero-3-phospho-1D-myo-inositol-4,5-bisphosphate => Orthophosphate + 1,2-dihexadecanoyl-sn-glycero-3-phospho-1D-myo-inositol-4-phosphate | 1,2-dihexadecanoyl-sn-glycero-3-phospho-1D-myo-inositol-4,5-bisphosphate + H2O => 1,2-dihexadecanoyl-sn-glycero-3-phospho-1D-myo-inositol-4-phosphate + Orthophosphate | cytop | 3.1.3.36 | - | -
H2O + 1,2-dihexadecanoyl-sn-glycero-3-phospho-1D-myo-inositol-4-phosphate => 1,2-dihexadecanoyl-sn-glycero-3-phospho-1D-myo-inositol + Orthophosphate | 1,2-dihexadecanoyl-sn-glycero-3-phospho-1D-myo-inositol-4-phosphate + H2O => 1,2-dihexadecanoyl-sn-glycero-3-phospho-1D-myo-inositol + Orthophosphate | cytop | - | - | -
1,2-dihexadecanoyl-sn-glycero-3-phospho-1D-myo-inositol + H2O => H+ + Inositol 1-phosphate + 1,2-dihexadecanoyl-sn-glycerol | 1,2-dihexadecanoyl-sn-glycero-3-phospho-1D-myo-inositol + H2O => Inositol 1-phosphate + 1,2-dihexadecanoyl-sn-glycerol + H+ | cytop | 3.1.4.11, 4.6.1.13, 3.1.4.3 | - | -
H2O + 1,2-dihexadecanoyl-sn-glycero-3-phospho-1D-myo-inositol-4,5-bisphosphate => H+ + D-myo-Inositol 1,4,5-trisphosphate + 1,2-dihexadecanoyl-sn-glycerol | 1,2-dihexadecanoyl-sn-glycero-3-phospho-1D-myo-inositol-4,5-bisphosphate + H2O => 1,2-dihexadecanoyl-sn-glycerol + H+ + D-myo-Inositol 1,4,5-trisphosphate | cytop | 3.1.4.11 | - | -
ATP + 1-(9Z-octadecenoyl)-2-(9Z-hexadecenoyl)-sn-glycero-3-phospho-1D-myo-inositol-4-phosphate => ADP + 1-(9Z-octadecenoyl)-2-(9Z-hexadecenoyl)-sn-glycero-3-phospho-1D-myo-inositol-4,5-bisphosphate + H+ | 1-(9Z-octadecenoyl)-2-(9Z-hexadecenoyl)-sn-glycero-3-phospho-1D-myo-inositol-4-phosphate + ATP => 1-(9Z-octadecenoyl)-2-(9Z-hexadecenoyl)-sn-glycero-3-phospho-1D-myo-inositol-4,5-bisphosphate + ADP + H+ | cytop | 2.7.1.68 | - | -
H2O + 1-(9Z-octadecenoyl)-2-(9Z-hexadecenoyl)-sn-glycero-3-phospho-1D-myo-inositol-4,5-bisphosphate => Orthophosphate + 1-(9Z-octadecenoyl)-2-(9Z-hexadecenoyl)-sn-glycero-3-phospho-1D-myo-inositol-4-phosphate | 1-(9Z-octadecenoyl)-2-(9Z-hexadecenoyl)-sn-glycero-3-phospho-1D-myo-inositol-4,5-bisphosphate + H2O => 1-(9Z-octadecenoyl)-2-(9Z-hexadecenoyl)-sn-glycero-3-phospho-1D-myo-inositol-4-phosphate + Orthophosphate | cytop | 3.1.3.36 | - | -
H2O + 1-(9Z-octadecenoyl)-2-(9Z-hexadecenoyl)-sn-glycero-3-phospho-1D-myo-inositol-4-phosphate => 1-(9Z-octadecenoyl)-2-(9Z-hexadecenoyl)-sn-glycero-3-phospho-1D-myo-inositol + Orthophosphate | 1-(9Z-octadecenoyl)-2-(9Z-hexadecenoyl)-sn-glycero-3-phospho-1D-myo-inositol-4-phosphate + H2O => 1-(9Z-octadecenoyl)-2-(9Z-hexadecenoyl)-sn-glycero-3-phospho-1D-myo-inositol + Orthophosphate | cytop | - | - | -
1-(9Z-octadecenoyl)-2-(9Z-hexadecenoyl)-sn-glycero-3-phospho-1D-myo-inositol + ATP => ADP + 1-(9Z-octadecenoyl)-2-(9Z-hexadecenoyl)-sn-glycero-3-phospho-1D-myo-inositol-3-phosphate + H+ | 1-(9Z-octadecenoyl)-2-(9Z-hexadecenoyl)-sn-glycero-3-phospho-1D-myo-inositol + ATP => 1-(9Z-octadecenoyl)-2-(9Z-hexadecenoyl)-sn-glycero-3-phospho-1D-myo-inositol-3-phosphate + ADP + H+ | cytop | 2.7.1.137, 2.7.1.154 | - | -
ATP + 1-(9Z-octadecenoyl)-2-(9Z-hexadecenoyl)-sn-glycero-3-phospho-1D-myo-inositol-3-phosphate => ADP + 1-(9Z-octadecenoyl)-2-(9Z-hexadecenoyl)-sn-glycero-3-phospho-1D-myo-inositol-3,5-bisphosphate + H+ | 1-(9Z-octadecenoyl)-2-(9Z-hexadecenoyl)-sn-glycero-3-phospho-1D-myo-inositol-3-phosphate + ATP => 1-(9Z-octadecenoyl)-2-(9Z-hexadecenoyl)-sn-glycero-3-phospho-1D-myo-inositol-3,5-bisphosphate + ADP + H+ | cytop | 2.7.1.150 | - | -
H2O + 1-(9Z-octadecenoyl)-2-(9Z-hexadecenoyl)-sn-glycero-3-phospho-1D-myo-inositol-3,5-bisphosphate => Orthophosphate + 1-(9Z-octadecenoyl)-2-(9Z-hexadecenoyl)-sn-glycero-3-phospho-1D-myo-inositol-3-phosphate | 1-(9Z-octadecenoyl)-2-(9Z-hexadecenoyl)-sn-glycero-3-phospho-1D-myo-inositol-3,5-bisphosphate + H2O => 1-(9Z-octadecenoyl)-2-(9Z-hexadecenoyl)-sn-glycero-3-phospho-1D-myo-inositol-3-phosphate + Orthophosphate | cytop | - | - | -
H2O + 1-(9Z-octadecenoyl)-2-(9Z-hexadecenoyl)-sn-glycero-3-phospho-1D-myo-inositol-3-phosphate => 1-(9Z-octadecenoyl)-2-(9Z-hexadecenoyl)-sn-glycero-3-phospho-1D-myo-inositol + Orthophosphate | 1-(9Z-octadecenoyl)-2-(9Z-hexadecenoyl)-sn-glycero-3-phospho-1D-myo-inositol-3-phosphate + H2O => 1-(9Z-octadecenoyl)-2-(9Z-hexadecenoyl)-sn-glycero-3-phospho-1D-myo-inositol + Orthophosphate | cytop | 3.1.3.67, 3.1.3.64 | - | -
1-(9Z-octadecenoyl)-2-(9Z-hexadecenoyl)-sn-glycero-3-phospho-1D-myo-inositol + H2O => 1-(9Z-octadecenoyl)-2-(9Z-hexadecenoyl)-sn-glycerol + H+ + Inositol 1-phosphate | 1-(9Z-octadecenoyl)-2-(9Z-hexadecenoyl)-sn-glycero-3-phospho-1D-myo-inositol + H2O => 1-(9Z-octadecenoyl)-2-(9Z-hexadecenoyl)-sn-glycerol + Inositol 1-phosphate + H+ | cytop | 3.1.4.11, 4.6.1.13, 3.1.4.3 | - | -
1-(9Z-octadecenoyl)-2-(9Z-hexadecenoyl)-sn-glycero-3-phospho-1D-myo-inositol + ATP => ADP + 1-(9Z-octadecenoyl)-2-(9Z-hexadecenoyl)-sn-glycero-3-phospho-1D-myo-inositol-4-phosphate + H+ | 1-(9Z-octadecenoyl)-2-(9Z-hexadecenoyl)-sn-glycero-3-phospho-1D-myo-inositol + ATP => ADP + 1-(9Z-octadecenoyl)-2-(9Z-hexadecenoyl)-sn-glycero-3-phospho-1D-myo-inositol-4-phosphate + H+ | cytop | 2.7.1.67 | - | -
H2O + 1-(9Z-octadecenoyl)-2-(9Z-hexadecenoyl)-sn-glycero-3-phospho-1D-myo-inositol-4,5-bisphosphate => 1-(9Z-octadecenoyl)-2-(9Z-hexadecenoyl)-sn-glycerol + H+ + D-myo-Inositol 1,4,5-trisphosphate | 1-(9Z-octadecenoyl)-2-(9Z-hexadecenoyl)-sn-glycero-3-phospho-1D-myo-inositol-4,5-bisphosphate + H2O => 1-(9Z-octadecenoyl)-2-(9Z-hexadecenoyl)-sn-glycerol + H+ + D-myo-Inositol 1,4,5-trisphosphate | cytop | 3.1.4.11 | - | -
ATP + 1-(9Z,12Z,15Z-octadecatrienoyl)-2-(9Z-octadecenoyl)-sn-glycero-3-phospho-1D-myo-inositol-4-phosphate => ADP + 1-(9Z,12Z,15Z-octadecatrienoyl)-2-(9Z-octadecenoyl)-sn-glycero-3-phospho-1D-myo-inositol-4,5-bisphosphate + H+ | 1-(9Z,12Z,15Z-octadecatrienoyl)-2-(9Z-octadecenoyl)-sn-glycero-3-phospho-1D-myo-inositol-4-phosphate + ATP => 1-(9Z,12Z,15Z-octadecatrienoyl)-2-(9Z-octadecenoyl)-sn-glycero-3-phospho-1D-myo-inositol-4,5-bisphosphate + ADP + H+ | cytop | 2.7.1.68 | - | -
H2O + 1-(9Z,12Z,15Z-octadecatrienoyl)-2-(9Z-octadecenoyl)-sn-glycero-3-phospho-1D-myo-inositol-4,5-bisphosphate => Orthophosphate + 1-(9Z,12Z,15Z-octadecatrienoyl)-2-(9Z-octadecenoyl)-sn-glycero-3-phospho-1D-myo-inositol-4-phosphate | 1-(9Z,12Z,15Z-octadecatrienoyl)-2-(9Z-octadecenoyl)-sn-glycero-3-phospho-1D-myo-inositol-4,5-bisphosphate + H2O => 1-(9Z,12Z,15Z-octadecatrienoyl)-2-(9Z-octadecenoyl)-sn-glycero-3-phospho-1D-myo-inositol-4-phosphate + Orthophosphate | cytop | 3.1.3.36 | - | -
H2O + 1-(9Z,12Z,15Z-octadecatrienoyl)-2-(9Z-octadecenoyl)-sn-glycero-3-phospho-1D-myo-inositol-4-phosphate => 1-(9Z,12Z,15Z-octadecatrienoyl)-2-(9Z-octadecenoyl)-sn-glycero-3-phospho-1D-myo-inositol + Orthophosphate | 1-(9Z,12Z,15Z-octadecatrienoyl)-2-(9Z-octadecenoyl)-sn-glycero-3-phospho-1D-myo-inositol-4-phosphate + H2O => 1-(9Z,12Z,15Z-octadecatrienoyl)-2-(9Z-octadecenoyl)-sn-glycero-3-phospho-1D-myo-inositol + Orthophosphate | cytop | - | - | -
1-(9Z,12Z,15Z-octadecatrienoyl)-2-(9Z-octadecenoyl)-sn-glycero-3-phospho-1D-myo-inositol + ATP => ADP + 1-(9Z,12Z,15Z-octadecatrienoyl)-2-(9Z-octadecenoyl)-sn-glycero-3-phospho-1D-myo-inositol-4-phosphate + H+ | 1-(9Z,12Z,15Z-octadecatrienoyl)-2-(9Z-octadecenoyl)-sn-glycero-3-phospho-1D-myo-inositol + ATP => ADP + 1-(9Z,12Z,15Z-octadecatrienoyl)-2-(9Z-octadecenoyl)-sn-glycero-3-phospho-1D-myo-inositol-4-phosphate + H+ | cytop | 2.7.1.67 | - | -
1-(9Z,12Z,15Z-octadecatrienoyl)-2-(9Z-octadecenoyl)-sn-glycero-3-phospho-1D-myo-inositol + H2O => H+ + Inositol 1-phosphate + 1-(9Z,12Z,15Z-octadecatrienoyl)-2-(9Z-octadecenoyl)-sn-glycerol | 1-(9Z,12Z,15Z-octadecatrienoyl)-2-(9Z-octadecenoyl)-sn-glycero-3-phospho-1D-myo-inositol + H2O => Inositol 1-phosphate + 1-(9Z,12Z,15Z-octadecatrienoyl)-2-(9Z-octadecenoyl)-sn-glycerol + H+ | cytop | 3.1.4.11, 4.6.1.13, 3.1.4.3 | - | -
1-(9Z,12Z,15Z-octadecatrienoyl)-2-(9Z-octadecenoyl)-sn-glycero-3-phospho-1D-myo-inositol + ATP => ADP + 1-(9Z,12Z,15Z-octadecatrienoyl)-2-(9Z-octadecenoyl)-sn-glycero-3-phospho-1D-myo-inositol-3-phosphate + H+ | 1-(9Z,12Z,15Z-octadecatrienoyl)-2-(9Z-octadecenoyl)-sn-glycero-3-phospho-1D-myo-inositol + ATP => 1-(9Z,12Z,15Z-octadecatrienoyl)-2-(9Z-octadecenoyl)-sn-glycero-3-phospho-1D-myo-inositol-3-phosphate + ADP + H+ | cytop | 2.7.1.137, 2.7.1.154 | - | -
H2O + 1-(9Z,12Z,15Z-octadecatrienoyl)-2-(9Z-octadecenoyl)-sn-glycero-3-phospho-1D-myo-inositol-3-phosphate => 1-(9Z,12Z,15Z-octadecatrienoyl)-2-(9Z-octadecenoyl)-sn-glycero-3-phospho-1D-myo-inositol + Orthophosphate | 1-(9Z,12Z,15Z-octadecatrienoyl)-2-(9Z-octadecenoyl)-sn-glycero-3-phospho-1D-myo-inositol-3-phosphate + H2O => 1-(9Z,12Z,15Z-octadecatrienoyl)-2-(9Z-octadecenoyl)-sn-glycero-3-phospho-1D-myo-inositol + Orthophosphate | cytop | 3.1.3.67, 3.1.3.64 | - | -
ATP + 1-(9Z,12Z,15Z-octadecatrienoyl)-2-(9Z-octadecenoyl)-sn-glycero-3-phospho-1D-myo-inositol-3-phosphate => ADP + 1-(9Z,12Z,15Z-octadecatrienoyl)-2-(9Z-octadecenoyl)-sn-glycero-3-phospho-1D-myo-inositol-3,5-bisphosphate + H+ | 1-(9Z,12Z,15Z-octadecatrienoyl)-2-(9Z-octadecenoyl)-sn-glycero-3-phospho-1D-myo-inositol-3-phosphate + ATP => ADP + H+ + 1-(9Z,12Z,15Z-octadecatrienoyl)-2-(9Z-octadecenoyl)-sn-glycero-3-phospho-1D-myo-inositol-3,5-bisphosphate | cytop | 2.7.1.150 | - | -
H2O + 1-(9Z,12Z,15Z-octadecatrienoyl)-2-(9Z-octadecenoyl)-sn-glycero-3-phospho-1D-myo-inositol-3,5-bisphosphate => Orthophosphate + 1-(9Z,12Z,15Z-octadecatrienoyl)-2-(9Z-octadecenoyl)-sn-glycero-3-phospho-1D-myo-inositol-3-phosphate | 1-(9Z,12Z,15Z-octadecatrienoyl)-2-(9Z-octadecenoyl)-sn-glycero-3-phospho-1D-myo-inositol-3,5-bisphosphate + H2O => 1-(9Z,12Z,15Z-octadecatrienoyl)-2-(9Z-octadecenoyl)-sn-glycero-3-phospho-1D-myo-inositol-3-phosphate + Orthophosphate | cytop | - | - | -
H2O + 1-(9Z,12Z,15Z-octadecatrienoyl)-2-(9Z-octadecenoyl)-sn-glycero-3-phospho-1D-myo-inositol-4,5-bisphosphate => H+ + D-myo-Inositol 1,4,5-trisphosphate + 1-(9Z,12Z,15Z-octadecatrienoyl)-2-(9Z-octadecenoyl)-sn-glycerol | 1-(9Z,12Z,15Z-octadecatrienoyl)-2-(9Z-octadecenoyl)-sn-glycero-3-phospho-1D-myo-inositol-4,5-bisphosphate + H2O => D-myo-Inositol 1,4,5-trisphosphate + 1-(9Z,12Z,15Z-octadecatrienoyl)-2-(9Z-octadecenoyl)-sn-glycerol + H+ | cytop | 3.1.4.11 | - | -

Subsystem: Inositol phosphate metabolism